Estrogen metabolism in Homo sapiens (part 6 of 7)
Subsystem of ecModel_batch (SysBioChalmers/EnzymeConstrained_humanModels), a genome-scale metabolic model of Homo sapiens. It holds 1488 reactions and 71 genes.

1072. (No13)
   2.0276e-07 prot_Q03013 [extracellular] + pmet_HMR_2112 [endoplasmic reticulum] → 2-hydroxy-17beta-estradiol-1-S-glutathione [endoplasmic reticulum]
   Genes: GSTM4

1073. (No14)
   2.0276e-07 prot_O15217 [extracellular] + pmet_HMR_2112 [endoplasmic reticulum] → 2-hydroxy-17beta-estradiol-1-S-glutathione [endoplasmic reticulum]
   Genes: GSTA4

1074. (No15)
   2.0276e-07 prot_Q16772 [extracellular] + pmet_HMR_2112 [endoplasmic reticulum] → 2-hydroxy-17beta-estradiol-1-S-glutathione [endoplasmic reticulum]
   Genes: GSTA3

1075. (No16)
   2.0276e-07 prot_Q7RTV2 [extracellular] + pmet_HMR_2112 [endoplasmic reticulum] → 2-hydroxy-17beta-estradiol-1-S-glutathione [endoplasmic reticulum]
   Genes: GSTA5

1076. (No17)
   2.0276e-07 prot_Q9Y2Q3 [extracellular] + pmet_HMR_2112 [endoplasmic reticulum] → 2-hydroxy-17beta-estradiol-1-S-glutathione [endoplasmic reticulum]
   Genes: GSTK1

1077. (No18)
   2.0276e-07 prot_P28161 [extracellular] + pmet_HMR_2112 [endoplasmic reticulum] → 2-hydroxy-17beta-estradiol-1-S-glutathione [endoplasmic reticulum]
   Genes: GSTM2

1078. (No19)
   2.0276e-07 prot_P08263 [extracellular] + pmet_HMR_2112 [endoplasmic reticulum] → 2-hydroxy-17beta-estradiol-1-S-glutathione [endoplasmic reticulum]
   Genes: GSTA1

1079. (No20)
   2.0276e-07 prot_P09210 [extracellular] + pmet_HMR_2112 [endoplasmic reticulum] → 2-hydroxy-17beta-estradiol-1-S-glutathione [endoplasmic reticulum]
   Genes: GSTA2

1080. (reversible) (No2)
   2.8935e-08 prot_Q9H4Y5 [extracellular] + pmet_HMR_2108_REV [endoplasmic reticulum] → 17beta-estradiol-2,3-quinone [endoplasmic reticulum] + GSH [endoplasmic reticulum]
   Genes: GSTO2

1081. (reversible) (No3)
   2.8935e-08 prot_P09211 [extracellular] + pmet_HMR_2108_REV [endoplasmic reticulum] → 17beta-estradiol-2,3-quinone [endoplasmic reticulum] + GSH [endoplasmic reticulum]
   Genes: GSTP1

1082. (reversible) (No4)
   2.8935e-08 prot_Q99735 [extracellular] + pmet_HMR_2108_REV [endoplasmic reticulum] → 17beta-estradiol-2,3-quinone [endoplasmic reticulum] + GSH [endoplasmic reticulum]
   Genes: MGST2

1083. (reversible) (No5)
   2.8935e-08 prot_O43708 [extracellular] + pmet_HMR_2108_REV [endoplasmic reticulum] → 17beta-estradiol-2,3-quinone [endoplasmic reticulum] + GSH [endoplasmic reticulum]
   Genes: GSTZ1

1084. (reversible) (No6)
   2.8935e-08 prot_P0CG30 [extracellular] + pmet_HMR_2108_REV [endoplasmic reticulum] → 17beta-estradiol-2,3-quinone [endoplasmic reticulum] + GSH [endoplasmic reticulum]
   Genes: GSTT2B

1085. (reversible) (No7)
   2.8935e-08 prot_P09488 [extracellular] + pmet_HMR_2108_REV [endoplasmic reticulum] → 17beta-estradiol-2,3-quinone [endoplasmic reticulum] + GSH [endoplasmic reticulum]
   Genes: GSTM1

1086. (reversible) (No8)
   2.8935e-08 prot_P46439 [extracellular] + pmet_HMR_2108_REV [endoplasmic reticulum] → 17beta-estradiol-2,3-quinone [endoplasmic reticulum] + GSH [endoplasmic reticulum]
   Genes: GSTM5

1087. (reversible) (No9)
   2.8935e-08 prot_P21266 [extracellular] + pmet_HMR_2108_REV [endoplasmic reticulum] → 17beta-estradiol-2,3-quinone [endoplasmic reticulum] + GSH [endoplasmic reticulum]
   Genes: GSTM3

1088. (reversible) (No10)
   2.8935e-08 prot_O14880 [extracellular] + pmet_HMR_2108_REV [endoplasmic reticulum] → 17beta-estradiol-2,3-quinone [endoplasmic reticulum] + GSH [endoplasmic reticulum]
   Genes: MGST3

1089. (reversible) (No11)
   2.8935e-08 prot_P78417 [extracellular] + pmet_HMR_2108_REV [endoplasmic reticulum] → 17beta-estradiol-2,3-quinone [endoplasmic reticulum] + GSH [endoplasmic reticulum]
   Genes: GSTO1

1090. (reversible) (No12)
   2.8935e-08 prot_O60760 [extracellular] + pmet_HMR_2108_REV [endoplasmic reticulum] → 17beta-estradiol-2,3-quinone [endoplasmic reticulum] + GSH [endoplasmic reticulum]
   Genes: HPGDS

1091. (reversible) (No13)
   2.8935e-08 prot_Q03013 [extracellular] + pmet_HMR_2108_REV [endoplasmic reticulum] → 17beta-estradiol-2,3-quinone [endoplasmic reticulum] + GSH [endoplasmic reticulum]
   Genes: GSTM4

1092. (reversible) (No14)
   2.8935e-08 prot_O15217 [extracellular] + pmet_HMR_2108_REV [endoplasmic reticulum] → 17beta-estradiol-2,3-quinone [endoplasmic reticulum] + GSH [endoplasmic reticulum]
   Genes: GSTA4

1093. (reversible) (No15)
   2.8935e-08 prot_Q16772 [extracellular] + pmet_HMR_2108_REV [endoplasmic reticulum] → 17beta-estradiol-2,3-quinone [endoplasmic reticulum] + GSH [endoplasmic reticulum]
   Genes: GSTA3

1094. (reversible) (No16)
   2.8935e-08 prot_Q7RTV2 [extracellular] + pmet_HMR_2108_REV [endoplasmic reticulum] → 17beta-estradiol-2,3-quinone [endoplasmic reticulum] + GSH [endoplasmic reticulum]
   Genes: GSTA5

1095. (reversible) (No17)
   2.8935e-08 prot_Q9Y2Q3 [extracellular] + pmet_HMR_2108_REV [endoplasmic reticulum] → 17beta-estradiol-2,3-quinone [endoplasmic reticulum] + GSH [endoplasmic reticulum]
   Genes: GSTK1

1096. (reversible) (No18)
   2.8935e-08 prot_P28161 [extracellular] + pmet_HMR_2108_REV [endoplasmic reticulum] → 17beta-estradiol-2,3-quinone [endoplasmic reticulum] + GSH [endoplasmic reticulum]
   Genes: GSTM2

1097. (reversible) (No19)
   2.8935e-08 prot_P08263 [extracellular] + pmet_HMR_2108_REV [endoplasmic reticulum] → 17beta-estradiol-2,3-quinone [endoplasmic reticulum] + GSH [endoplasmic reticulum]
   Genes: GSTA1

1098. (reversible) (No20)
   2.8935e-08 prot_P09210 [extracellular] + pmet_HMR_2108_REV [endoplasmic reticulum] → 17beta-estradiol-2,3-quinone [endoplasmic reticulum] + GSH [endoplasmic reticulum]
   Genes: GSTA2

1099. (No2)
   2.0276e-07 prot_Q9H4Y5 [extracellular] + pmet_HMR_2108 [endoplasmic reticulum] → 2-hydroxy-17beta-estradiol-4-S-glutathione [endoplasmic reticulum]
   Genes: GSTO2

1100. (No3)
   2.0276e-07 prot_P09211 [extracellular] + pmet_HMR_2108 [endoplasmic reticulum] → 2-hydroxy-17beta-estradiol-4-S-glutathione [endoplasmic reticulum]
   Genes: GSTP1

1101. (No4)
   2.0276e-07 prot_Q99735 [extracellular] + pmet_HMR_2108 [endoplasmic reticulum] → 2-hydroxy-17beta-estradiol-4-S-glutathione [endoplasmic reticulum]
   Genes: MGST2

1102. (No5)
   2.0276e-07 prot_O43708 [extracellular] + pmet_HMR_2108 [endoplasmic reticulum] → 2-hydroxy-17beta-estradiol-4-S-glutathione [endoplasmic reticulum]
   Genes: GSTZ1

1103. (No6)
   2.0276e-07 prot_P0CG30 [extracellular] + pmet_HMR_2108 [endoplasmic reticulum] → 2-hydroxy-17beta-estradiol-4-S-glutathione [endoplasmic reticulum]
   Genes: GSTT2B

1104. (No7)
   2.0276e-07 prot_P09488 [extracellular] + pmet_HMR_2108 [endoplasmic reticulum] → 2-hydroxy-17beta-estradiol-4-S-glutathione [endoplasmic reticulum]
   Genes: GSTM1

1105. (No8)
   2.0276e-07 prot_P46439 [extracellular] + pmet_HMR_2108 [endoplasmic reticulum] → 2-hydroxy-17beta-estradiol-4-S-glutathione [endoplasmic reticulum]
   Genes: GSTM5

1106. (No9)
   2.0276e-07 prot_P21266 [extracellular] + pmet_HMR_2108 [endoplasmic reticulum] → 2-hydroxy-17beta-estradiol-4-S-glutathione [endoplasmic reticulum]
   Genes: GSTM3

1107. (No10)
   2.0276e-07 prot_O14880 [extracellular] + pmet_HMR_2108 [endoplasmic reticulum] → 2-hydroxy-17beta-estradiol-4-S-glutathione [endoplasmic reticulum]
   Genes: MGST3

1108. (No11)
   2.0276e-07 prot_P78417 [extracellular] + pmet_HMR_2108 [endoplasmic reticulum] → 2-hydroxy-17beta-estradiol-4-S-glutathione [endoplasmic reticulum]
   Genes: GSTO1

1109. (No12)
   2.0276e-07 prot_O60760 [extracellular] + pmet_HMR_2108 [endoplasmic reticulum] → 2-hydroxy-17beta-estradiol-4-S-glutathione [endoplasmic reticulum]
   Genes: HPGDS

1110. (No13)
   2.0276e-07 prot_Q03013 [extracellular] + pmet_HMR_2108 [endoplasmic reticulum] → 2-hydroxy-17beta-estradiol-4-S-glutathione [endoplasmic reticulum]
   Genes: GSTM4

1111. (No14)
   2.0276e-07 prot_O15217 [extracellular] + pmet_HMR_2108 [endoplasmic reticulum] → 2-hydroxy-17beta-estradiol-4-S-glutathione [endoplasmic reticulum]
   Genes: GSTA4

1112. (No15)
   2.0276e-07 prot_Q16772 [extracellular] + pmet_HMR_2108 [endoplasmic reticulum] → 2-hydroxy-17beta-estradiol-4-S-glutathione [endoplasmic reticulum]
   Genes: GSTA3

1113. (No16)
   2.0276e-07 prot_Q7RTV2 [extracellular] + pmet_HMR_2108 [endoplasmic reticulum] → 2-hydroxy-17beta-estradiol-4-S-glutathione [endoplasmic reticulum]
   Genes: GSTA5

1114. (No17)
   2.0276e-07 prot_Q9Y2Q3 [extracellular] + pmet_HMR_2108 [endoplasmic reticulum] → 2-hydroxy-17beta-estradiol-4-S-glutathione [endoplasmic reticulum]
   Genes: GSTK1

1115. (No18)
   2.0276e-07 prot_P28161 [extracellular] + pmet_HMR_2108 [endoplasmic reticulum] → 2-hydroxy-17beta-estradiol-4-S-glutathione [endoplasmic reticulum]
   Genes: GSTM2

1116. (No19)
   2.0276e-07 prot_P08263 [extracellular] + pmet_HMR_2108 [endoplasmic reticulum] → 2-hydroxy-17beta-estradiol-4-S-glutathione [endoplasmic reticulum]
   Genes: GSTA1

1117. (No20)
   2.0276e-07 prot_P09210 [extracellular] + pmet_HMR_2108 [endoplasmic reticulum] → 2-hydroxy-17beta-estradiol-4-S-glutathione [endoplasmic reticulum]
   Genes: GSTA2

1118. (reversible) (No2)
   2.8935e-08 prot_Q9H4Y5 [extracellular] + pmet_HMR_2097_REV [endoplasmic reticulum] → 17beta-estradiol-3,4-quinone [endoplasmic reticulum] + GSH [endoplasmic reticulum]
   Genes: GSTO2

1119. (reversible) (No3)
   2.8935e-08 prot_P09211 [extracellular] + pmet_HMR_2097_REV [endoplasmic reticulum] → 17beta-estradiol-3,4-quinone [endoplasmic reticulum] + GSH [endoplasmic reticulum]
   Genes: GSTP1

1120. (reversible) (No4)
   2.8935e-08 prot_Q99735 [extracellular] + pmet_HMR_2097_REV [endoplasmic reticulum] → 17beta-estradiol-3,4-quinone [endoplasmic reticulum] + GSH [endoplasmic reticulum]
   Genes: MGST2

1121. (reversible) (No5)
   2.8935e-08 prot_O43708 [extracellular] + pmet_HMR_2097_REV [endoplasmic reticulum] → 17beta-estradiol-3,4-quinone [endoplasmic reticulum] + GSH [endoplasmic reticulum]
   Genes: GSTZ1

1122. (reversible) (No6)
   2.8935e-08 prot_P0CG30 [extracellular] + pmet_HMR_2097_REV [endoplasmic reticulum] → 17beta-estradiol-3,4-quinone [endoplasmic reticulum] + GSH [endoplasmic reticulum]
   Genes: GSTT2B

1123. (reversible) (No7)
   2.8935e-08 prot_P09488 [extracellular] + pmet_HMR_2097_REV [endoplasmic reticulum] → 17beta-estradiol-3,4-quinone [endoplasmic reticulum] + GSH [endoplasmic reticulum]
   Genes: GSTM1

1124. (reversible) (No8)
   2.8935e-08 prot_P46439 [extracellular] + pmet_HMR_2097_REV [endoplasmic reticulum] → 17beta-estradiol-3,4-quinone [endoplasmic reticulum] + GSH [endoplasmic reticulum]
   Genes: GSTM5

1125. (reversible) (No9)
   2.8935e-08 prot_P21266 [extracellular] + pmet_HMR_2097_REV [endoplasmic reticulum] → 17beta-estradiol-3,4-quinone [endoplasmic reticulum] + GSH [endoplasmic reticulum]
   Genes: GSTM3

1126. (reversible) (No10)
   2.8935e-08 prot_O14880 [extracellular] + pmet_HMR_2097_REV [endoplasmic reticulum] → 17beta-estradiol-3,4-quinone [endoplasmic reticulum] + GSH [endoplasmic reticulum]
   Genes: MGST3

1127. (reversible) (No11)
   2.8935e-08 prot_P78417 [extracellular] + pmet_HMR_2097_REV [endoplasmic reticulum] → 17beta-estradiol-3,4-quinone [endoplasmic reticulum] + GSH [endoplasmic reticulum]
   Genes: GSTO1

1128. (reversible) (No12)
   2.8935e-08 prot_O60760 [extracellular] + pmet_HMR_2097_REV [endoplasmic reticulum] → 17beta-estradiol-3,4-quinone [endoplasmic reticulum] + GSH [endoplasmic reticulum]
   Genes: HPGDS

1129. (reversible) (No13)
   2.8935e-08 prot_Q03013 [extracellular] + pmet_HMR_2097_REV [endoplasmic reticulum] → 17beta-estradiol-3,4-quinone [endoplasmic reticulum] + GSH [endoplasmic reticulum]
   Genes: GSTM4

1130. (reversible) (No14)
   2.8935e-08 prot_O15217 [extracellular] + pmet_HMR_2097_REV [endoplasmic reticulum] → 17beta-estradiol-3,4-quinone [endoplasmic reticulum] + GSH [endoplasmic reticulum]
   Genes: GSTA4

1131. (reversible) (No15)
   2.8935e-08 prot_Q16772 [extracellular] + pmet_HMR_2097_REV [endoplasmic reticulum] → 17beta-estradiol-3,4-quinone [endoplasmic reticulum] + GSH [endoplasmic reticulum]
   Genes: GSTA3

1132. (reversible) (No16)
   2.8935e-08 prot_Q7RTV2 [extracellular] + pmet_HMR_2097_REV [endoplasmic reticulum] → 17beta-estradiol-3,4-quinone [endoplasmic reticulum] + GSH [endoplasmic reticulum]
   Genes: GSTA5

1133. (reversible) (No17)
   2.8935e-08 prot_Q9Y2Q3 [extracellular] + pmet_HMR_2097_REV [endoplasmic reticulum] → 17beta-estradiol-3,4-quinone [endoplasmic reticulum] + GSH [endoplasmic reticulum]
   Genes: GSTK1

1134. (reversible) (No18)
   2.8935e-08 prot_P28161 [extracellular] + pmet_HMR_2097_REV [endoplasmic reticulum] → 17beta-estradiol-3,4-quinone [endoplasmic reticulum] + GSH [endoplasmic reticulum]
   Genes: GSTM2

1135. (reversible) (No19)
   2.8935e-08 prot_P08263 [extracellular] + pmet_HMR_2097_REV [endoplasmic reticulum] → 17beta-estradiol-3,4-quinone [endoplasmic reticulum] + GSH [endoplasmic reticulum]
   Genes: GSTA1

1136. (reversible) (No20)
   2.8935e-08 prot_P09210 [extracellular] + pmet_HMR_2097_REV [endoplasmic reticulum] → 17beta-estradiol-3,4-quinone [endoplasmic reticulum] + GSH [endoplasmic reticulum]
   Genes: GSTA2

1137. (No2)
   2.0276e-07 prot_Q9H4Y5 [extracellular] + pmet_HMR_2097 [endoplasmic reticulum] → 4-hydroxy-17beta-estradiol-2-S-glutathione [endoplasmic reticulum]
   Genes: GSTO2

1138. (No3)
   2.0276e-07 prot_P09211 [extracellular] + pmet_HMR_2097 [endoplasmic reticulum] → 4-hydroxy-17beta-estradiol-2-S-glutathione [endoplasmic reticulum]
   Genes: GSTP1

1139. (No4)
   2.0276e-07 prot_Q99735 [extracellular] + pmet_HMR_2097 [endoplasmic reticulum] → 4-hydroxy-17beta-estradiol-2-S-glutathione [endoplasmic reticulum]
   Genes: MGST2

1140. (No5)
   2.0276e-07 prot_O43708 [extracellular] + pmet_HMR_2097 [endoplasmic reticulum] → 4-hydroxy-17beta-estradiol-2-S-glutathione [endoplasmic reticulum]
   Genes: GSTZ1

1141. (No6)
   2.0276e-07 prot_P0CG30 [extracellular] + pmet_HMR_2097 [endoplasmic reticulum] → 4-hydroxy-17beta-estradiol-2-S-glutathione [endoplasmic reticulum]
   Genes: GSTT2B

1142. (No7)
   2.0276e-07 prot_P09488 [extracellular] + pmet_HMR_2097 [endoplasmic reticulum] → 4-hydroxy-17beta-estradiol-2-S-glutathione [endoplasmic reticulum]
   Genes: GSTM1

1143. (No8)
   2.0276e-07 prot_P46439 [extracellular] + pmet_HMR_2097 [endoplasmic reticulum] → 4-hydroxy-17beta-estradiol-2-S-glutathione [endoplasmic reticulum]
   Genes: GSTM5

1144. (No9)
   2.0276e-07 prot_P21266 [extracellular] + pmet_HMR_2097 [endoplasmic reticulum] → 4-hydroxy-17beta-estradiol-2-S-glutathione [endoplasmic reticulum]
   Genes: GSTM3

1145. (No10)
   2.0276e-07 prot_O14880 [extracellular] + pmet_HMR_2097 [endoplasmic reticulum] → 4-hydroxy-17beta-estradiol-2-S-glutathione [endoplasmic reticulum]
   Genes: MGST3

1146. (No11)
   2.0276e-07 prot_P78417 [extracellular] + pmet_HMR_2097 [endoplasmic reticulum] → 4-hydroxy-17beta-estradiol-2-S-glutathione [endoplasmic reticulum]
   Genes: GSTO1

1147. (No12)
   2.0276e-07 prot_O60760 [extracellular] + pmet_HMR_2097 [endoplasmic reticulum] → 4-hydroxy-17beta-estradiol-2-S-glutathione [endoplasmic reticulum]
   Genes: HPGDS

1148. (No13)
   2.0276e-07 prot_Q03013 [extracellular] + pmet_HMR_2097 [endoplasmic reticulum] → 4-hydroxy-17beta-estradiol-2-S-glutathione [endoplasmic reticulum]
   Genes: GSTM4

1149. (No14)
   2.0276e-07 prot_O15217 [extracellular] + pmet_HMR_2097 [endoplasmic reticulum] → 4-hydroxy-17beta-estradiol-2-S-glutathione [endoplasmic reticulum]
   Genes: GSTA4

1150. (No15)
   2.0276e-07 prot_Q16772 [extracellular] + pmet_HMR_2097 [endoplasmic reticulum] → 4-hydroxy-17beta-estradiol-2-S-glutathione [endoplasmic reticulum]
   Genes: GSTA3

1151. (No16)
   2.0276e-07 prot_Q7RTV2 [extracellular] + pmet_HMR_2097 [endoplasmic reticulum] → 4-hydroxy-17beta-estradiol-2-S-glutathione [endoplasmic reticulum]
   Genes: GSTA5

1152. (No17)
   2.0276e-07 prot_Q9Y2Q3 [extracellular] + pmet_HMR_2097 [endoplasmic reticulum] → 4-hydroxy-17beta-estradiol-2-S-glutathione [endoplasmic reticulum]
   Genes: GSTK1

1153. (No18)
   2.0276e-07 prot_P28161 [extracellular] + pmet_HMR_2097 [endoplasmic reticulum] → 4-hydroxy-17beta-estradiol-2-S-glutathione [endoplasmic reticulum]
   Genes: GSTM2

1154. (No19)
   2.0276e-07 prot_P08263 [extracellular] + pmet_HMR_2097 [endoplasmic reticulum] → 4-hydroxy-17beta-estradiol-2-S-glutathione [endoplasmic reticulum]
   Genes: GSTA1

1155. (No20)
   2.0276e-07 prot_P09210 [extracellular] + pmet_HMR_2097 [endoplasmic reticulum] → 4-hydroxy-17beta-estradiol-2-S-glutathione [endoplasmic reticulum]
   Genes: GSTA2

1156. (No2)
   2.8935e-08 prot_Q9H4Y5 [extracellular] + pmet_HMR_2074 [endoplasmic reticulum] → estrone-2,3-quinone [endoplasmic reticulum] + GSH [endoplasmic reticulum]
   Genes: GSTO2

1157. (No3)
   2.8935e-08 prot_P09211 [extracellular] + pmet_HMR_2074 [endoplasmic reticulum] → estrone-2,3-quinone [endoplasmic reticulum] + GSH [endoplasmic reticulum]
   Genes: GSTP1

1158. (No4)
   2.8935e-08 prot_Q99735 [extracellular] + pmet_HMR_2074 [endoplasmic reticulum] → estrone-2,3-quinone [endoplasmic reticulum] + GSH [endoplasmic reticulum]
   Genes: MGST2

1159. (No5)
   2.8935e-08 prot_O43708 [extracellular] + pmet_HMR_2074 [endoplasmic reticulum] → estrone-2,3-quinone [endoplasmic reticulum] + GSH [endoplasmic reticulum]
   Genes: GSTZ1

1160. (No6)
   2.8935e-08 prot_P0CG30 [extracellular] + pmet_HMR_2074 [endoplasmic reticulum] → estrone-2,3-quinone [endoplasmic reticulum] + GSH [endoplasmic reticulum]
   Genes: GSTT2B

1161. (No7)
   2.8935e-08 prot_P09488 [extracellular] + pmet_HMR_2074 [endoplasmic reticulum] → estrone-2,3-quinone [endoplasmic reticulum] + GSH [endoplasmic reticulum]
   Genes: GSTM1

1162. (No8)
   2.8935e-08 prot_P46439 [extracellular] + pmet_HMR_2074 [endoplasmic reticulum] → estrone-2,3-quinone [endoplasmic reticulum] + GSH [endoplasmic reticulum]
   Genes: GSTM5

1163. (No9)
   2.8935e-08 prot_P21266 [extracellular] + pmet_HMR_2074 [endoplasmic reticulum] → estrone-2,3-quinone [endoplasmic reticulum] + GSH [endoplasmic reticulum]
   Genes: GSTM3

1164. (No10)
   2.8935e-08 prot_O14880 [extracellular] + pmet_HMR_2074 [endoplasmic reticulum] → estrone-2,3-quinone [endoplasmic reticulum] + GSH [endoplasmic reticulum]
   Genes: MGST3

1165. (No11)
   2.8935e-08 prot_P78417 [extracellular] + pmet_HMR_2074 [endoplasmic reticulum] → estrone-2,3-quinone [endoplasmic reticulum] + GSH [endoplasmic reticulum]
   Genes: GSTO1

1166. (No12)
   2.8935e-08 prot_O60760 [extracellular] + pmet_HMR_2074 [endoplasmic reticulum] → estrone-2,3-quinone [endoplasmic reticulum] + GSH [endoplasmic reticulum]
   Genes: HPGDS

1167. (No13)
   2.8935e-08 prot_Q03013 [extracellular] + pmet_HMR_2074 [endoplasmic reticulum] → estrone-2,3-quinone [endoplasmic reticulum] + GSH [endoplasmic reticulum]
   Genes: GSTM4

1168. (No14)
   2.8935e-08 prot_O15217 [extracellular] + pmet_HMR_2074 [endoplasmic reticulum] → estrone-2,3-quinone [endoplasmic reticulum] + GSH [endoplasmic reticulum]
   Genes: GSTA4

1169. (No15)
   2.8935e-08 prot_Q16772 [extracellular] + pmet_HMR_2074 [endoplasmic reticulum] → estrone-2,3-quinone [endoplasmic reticulum] + GSH [endoplasmic reticulum]
   Genes: GSTA3

1170. (No16)
   2.8935e-08 prot_Q7RTV2 [extracellular] + pmet_HMR_2074 [endoplasmic reticulum] → estrone-2,3-quinone [endoplasmic reticulum] + GSH [endoplasmic reticulum]
   Genes: GSTA5

1171. (No17)
   2.8935e-08 prot_Q9Y2Q3 [extracellular] + pmet_HMR_2074 [endoplasmic reticulum] → estrone-2,3-quinone [endoplasmic reticulum] + GSH [endoplasmic reticulum]
   Genes: GSTK1

1172. (No18)
   2.8935e-08 prot_P28161 [extracellular] + pmet_HMR_2074 [endoplasmic reticulum] → estrone-2,3-quinone [endoplasmic reticulum] + GSH [endoplasmic reticulum]
   Genes: GSTM2

1173. (No19)
   2.8935e-08 prot_P08263 [extracellular] + pmet_HMR_2074 [endoplasmic reticulum] → estrone-2,3-quinone [endoplasmic reticulum] + GSH [endoplasmic reticulum]
   Genes: GSTA1

1174. (No20)
   2.8935e-08 prot_P09210 [extracellular] + pmet_HMR_2074 [endoplasmic reticulum] → estrone-2,3-quinone [endoplasmic reticulum] + GSH [endoplasmic reticulum]
   Genes: GSTA2

1175. (reversible) (No2)
   2.0276e-07 prot_Q9H4Y5 [extracellular] + pmet_HMR_2074_REV [endoplasmic reticulum] → 2-hydroxyestrone-4-S-glutathione [endoplasmic reticulum]
   Genes: GSTO2

1176. (reversible) (No3)
   2.0276e-07 prot_P09211 [extracellular] + pmet_HMR_2074_REV [endoplasmic reticulum] → 2-hydroxyestrone-4-S-glutathione [endoplasmic reticulum]
   Genes: GSTP1

1177. (reversible) (No4)
   2.0276e-07 prot_Q99735 [extracellular] + pmet_HMR_2074_REV [endoplasmic reticulum] → 2-hydroxyestrone-4-S-glutathione [endoplasmic reticulum]
   Genes: MGST2

1178. (reversible) (No5)
   2.0276e-07 prot_O43708 [extracellular] + pmet_HMR_2074_REV [endoplasmic reticulum] → 2-hydroxyestrone-4-S-glutathione [endoplasmic reticulum]
   Genes: GSTZ1

1179. (reversible) (No6)
   2.0276e-07 prot_P0CG30 [extracellular] + pmet_HMR_2074_REV [endoplasmic reticulum] → 2-hydroxyestrone-4-S-glutathione [endoplasmic reticulum]
   Genes: GSTT2B

1180. (reversible) (No7)
   2.0276e-07 prot_P09488 [extracellular] + pmet_HMR_2074_REV [endoplasmic reticulum] → 2-hydroxyestrone-4-S-glutathione [endoplasmic reticulum]
   Genes: GSTM1

1181. (reversible) (No8)
   2.0276e-07 prot_P46439 [extracellular] + pmet_HMR_2074_REV [endoplasmic reticulum] → 2-hydroxyestrone-4-S-glutathione [endoplasmic reticulum]
   Genes: GSTM5

1182. (reversible) (No9)
   2.0276e-07 prot_P21266 [extracellular] + pmet_HMR_2074_REV [endoplasmic reticulum] → 2-hydroxyestrone-4-S-glutathione [endoplasmic reticulum]
   Genes: GSTM3

1183. (reversible) (No10)
   2.0276e-07 prot_O14880 [extracellular] + pmet_HMR_2074_REV [endoplasmic reticulum] → 2-hydroxyestrone-4-S-glutathione [endoplasmic reticulum]
   Genes: MGST3

1184. (reversible) (No11)
   2.0276e-07 prot_P78417 [extracellular] + pmet_HMR_2074_REV [endoplasmic reticulum] → 2-hydroxyestrone-4-S-glutathione [endoplasmic reticulum]
   Genes: GSTO1

1185. (reversible) (No12)
   2.0276e-07 prot_O60760 [extracellular] + pmet_HMR_2074_REV [endoplasmic reticulum] → 2-hydroxyestrone-4-S-glutathione [endoplasmic reticulum]
   Genes: HPGDS

1186. (reversible) (No13)
   2.0276e-07 prot_Q03013 [extracellular] + pmet_HMR_2074_REV [endoplasmic reticulum] → 2-hydroxyestrone-4-S-glutathione [endoplasmic reticulum]
   Genes: GSTM4

1187. (reversible) (No14)
   2.0276e-07 prot_O15217 [extracellular] + pmet_HMR_2074_REV [endoplasmic reticulum] → 2-hydroxyestrone-4-S-glutathione [endoplasmic reticulum]
   Genes: GSTA4

1188. (reversible) (No15)
   2.0276e-07 prot_Q16772 [extracellular] + pmet_HMR_2074_REV [endoplasmic reticulum] → 2-hydroxyestrone-4-S-glutathione [endoplasmic reticulum]
   Genes: GSTA3

1189. (reversible) (No16)
   2.0276e-07 prot_Q7RTV2 [extracellular] + pmet_HMR_2074_REV [endoplasmic reticulum] → 2-hydroxyestrone-4-S-glutathione [endoplasmic reticulum]
   Genes: GSTA5

1190. (reversible) (No17)
   2.0276e-07 prot_Q9Y2Q3 [extracellular] + pmet_HMR_2074_REV [endoplasmic reticulum] → 2-hydroxyestrone-4-S-glutathione [endoplasmic reticulum]
   Genes: GSTK1

1191. (reversible) (No18)
   2.0276e-07 prot_P28161 [extracellular] + pmet_HMR_2074_REV [endoplasmic reticulum] → 2-hydroxyestrone-4-S-glutathione [endoplasmic reticulum]
   Genes: GSTM2

1192. (reversible) (No19)
   2.0276e-07 prot_P08263 [extracellular] + pmet_HMR_2074_REV [endoplasmic reticulum] → 2-hydroxyestrone-4-S-glutathione [endoplasmic reticulum]
   Genes: GSTA1

1193. (reversible) (No20)
   2.0276e-07 prot_P09210 [extracellular] + pmet_HMR_2074_REV [endoplasmic reticulum] → 2-hydroxyestrone-4-S-glutathione [endoplasmic reticulum]
   Genes: GSTA2

1194. (No2)
   2.8935e-08 prot_Q9H4Y5 [extracellular] + pmet_HMR_2070 [endoplasmic reticulum] → estrone-2,3-quinone [endoplasmic reticulum] + GSH [endoplasmic reticulum]
   Genes: GSTO2

1195. (No3)
   2.8935e-08 prot_P09211 [extracellular] + pmet_HMR_2070 [endoplasmic reticulum] → estrone-2,3-quinone [endoplasmic reticulum] + GSH [endoplasmic reticulum]
   Genes: GSTP1

1196. (No4)
   2.8935e-08 prot_Q99735 [extracellular] + pmet_HMR_2070 [endoplasmic reticulum] → estrone-2,3-quinone [endoplasmic reticulum] + GSH [endoplasmic reticulum]
   Genes: MGST2

1197. (No5)
   2.8935e-08 prot_O43708 [extracellular] + pmet_HMR_2070 [endoplasmic reticulum] → estrone-2,3-quinone [endoplasmic reticulum] + GSH [endoplasmic reticulum]
   Genes: GSTZ1

1198. (No6)
   2.8935e-08 prot_P0CG30 [extracellular] + pmet_HMR_2070 [endoplasmic reticulum] → estrone-2,3-quinone [endoplasmic reticulum] + GSH [endoplasmic reticulum]
   Genes: GSTT2B

1199. (No7)
   2.8935e-08 prot_P09488 [extracellular] + pmet_HMR_2070 [endoplasmic reticulum] → estrone-2,3-quinone [endoplasmic reticulum] + GSH [endoplasmic reticulum]
   Genes: GSTM1

1200. (No8)
   2.8935e-08 prot_P46439 [extracellular] + pmet_HMR_2070 [endoplasmic reticulum] → estrone-2,3-quinone [endoplasmic reticulum] + GSH [endoplasmic reticulum]
   Genes: GSTM5

1201. (No9)
   2.8935e-08 prot_P21266 [extracellular] + pmet_HMR_2070 [endoplasmic reticulum] → estrone-2,3-quinone [endoplasmic reticulum] + GSH [endoplasmic reticulum]
   Genes: GSTM3

1202. (No10)
   2.8935e-08 prot_O14880 [extracellular] + pmet_HMR_2070 [endoplasmic reticulum] → estrone-2,3-quinone [endoplasmic reticulum] + GSH [endoplasmic reticulum]
   Genes: MGST3

1203. (No11)
   2.8935e-08 prot_P78417 [extracellular] + pmet_HMR_2070 [endoplasmic reticulum] → estrone-2,3-quinone [endoplasmic reticulum] + GSH [endoplasmic reticulum]
   Genes: GSTO1

1204. (No12)
   2.8935e-08 prot_O60760 [extracellular] + pmet_HMR_2070 [endoplasmic reticulum] → estrone-2,3-quinone [endoplasmic reticulum] + GSH [endoplasmic reticulum]
   Genes: HPGDS

1205. (No13)
   2.8935e-08 prot_Q03013 [extracellular] + pmet_HMR_2070 [endoplasmic reticulum] → estrone-2,3-quinone [endoplasmic reticulum] + GSH [endoplasmic reticulum]
   Genes: GSTM4

1206. (No14)
   2.8935e-08 prot_O15217 [extracellular] + pmet_HMR_2070 [endoplasmic reticulum] → estrone-2,3-quinone [endoplasmic reticulum] + GSH [endoplasmic reticulum]
   Genes: GSTA4

1207. (No15)
   2.8935e-08 prot_Q16772 [extracellular] + pmet_HMR_2070 [endoplasmic reticulum] → estrone-2,3-quinone [endoplasmic reticulum] + GSH [endoplasmic reticulum]
   Genes: GSTA3

1208. (No16)
   2.8935e-08 prot_Q7RTV2 [extracellular] + pmet_HMR_2070 [endoplasmic reticulum] → estrone-2,3-quinone [endoplasmic reticulum] + GSH [endoplasmic reticulum]
   Genes: GSTA5

1209. (No17)
   2.8935e-08 prot_Q9Y2Q3 [extracellular] + pmet_HMR_2070 [endoplasmic reticulum] → estrone-2,3-quinone [endoplasmic reticulum] + GSH [endoplasmic reticulum]
   Genes: GSTK1

1210. (No18)
   2.8935e-08 prot_P28161 [extracellular] + pmet_HMR_2070 [endoplasmic reticulum] → estrone-2,3-quinone [endoplasmic reticulum] + GSH [endoplasmic reticulum]
   Genes: GSTM2

1211. (No19)
   2.8935e-08 prot_P08263 [extracellular] + pmet_HMR_2070 [endoplasmic reticulum] → estrone-2,3-quinone [endoplasmic reticulum] + GSH [endoplasmic reticulum]
   Genes: GSTA1

1212. (No20)
   2.8935e-08 prot_P09210 [extracellular] + pmet_HMR_2070 [endoplasmic reticulum] → estrone-2,3-quinone [endoplasmic reticulum] + GSH [endoplasmic reticulum]
   Genes: GSTA2

1213. (arm)
   2-hydroxyestrone-1-S-glutathione → pmet_HMR_2071  (peroxisome)
   Genes: MGST1 or GSTO2 or GSTP1 or MGST2 or GSTT2 or GSTZ1 or GSTT2B or GSTM1 or GSTM5 or GSTM3 or MGST3 or GSTO1 or HPGDS or GSTM4 or GSTA4 or GSTA3 or GSTA5 or GSTK1 or GSTM2 or GSTA1 or GSTA2

1214. (No1)
   2.8935e-08 prot_P10620 [extracellular] + pmet_HMR_2071 [peroxisome] → estrone-2,3-quinone [peroxisome] + GSH [peroxisome]
   Genes: MGST1

1215. (reversible) (arm)
   estrone-2,3-quinone + GSH → pmet_HMR_2071_REV  (peroxisome)
   Genes: MGST1 or GSTO2 or GSTP1 or MGST2 or GSTT2 or GSTZ1 or GSTT2B or GSTM1 or GSTM5 or GSTM3 or MGST3 or GSTO1 or HPGDS or GSTM4 or GSTA4 or GSTA3 or GSTA5 or GSTK1 or GSTM2 or GSTA1 or GSTA2

1216. (reversible) (No1)
   2.0276e-07 prot_P10620 [extracellular] + pmet_HMR_2071_REV [peroxisome] → 2-hydroxyestrone-1-S-glutathione [peroxisome]
   Genes: MGST1

1217. (reversible) (No2)
   2.0276e-07 prot_Q9H4Y5 [extracellular] + pmet_HMR_2071_REV [peroxisome] → 2-hydroxyestrone-1-S-glutathione [peroxisome]
   Genes: GSTO2

1218. (reversible) (No3)
   2.0276e-07 prot_P09211 [extracellular] + pmet_HMR_2071_REV [peroxisome] → 2-hydroxyestrone-1-S-glutathione [peroxisome]
   Genes: GSTP1

1219. (reversible) (No4)
   2.0276e-07 prot_Q99735 [extracellular] + pmet_HMR_2071_REV [peroxisome] → 2-hydroxyestrone-1-S-glutathione [peroxisome]
   Genes: MGST2

1220. (reversible) (No5)
   2.0276e-07 prot_O43708 [extracellular] + pmet_HMR_2071_REV [peroxisome] → 2-hydroxyestrone-1-S-glutathione [peroxisome]
   Genes: GSTZ1

1221. (reversible) (No6)
   2.0276e-07 prot_P0CG30 [extracellular] + pmet_HMR_2071_REV [peroxisome] → 2-hydroxyestrone-1-S-glutathione [peroxisome]
   Genes: GSTT2B

1222. (reversible) (No7)
   2.0276e-07 prot_P09488 [extracellular] + pmet_HMR_2071_REV [peroxisome] → 2-hydroxyestrone-1-S-glutathione [peroxisome]
   Genes: GSTM1

1223. (reversible) (No8)
   2.0276e-07 prot_P46439 [extracellular] + pmet_HMR_2071_REV [peroxisome] → 2-hydroxyestrone-1-S-glutathione [peroxisome]
   Genes: GSTM5

1224. (reversible) (No9)
   2.0276e-07 prot_P21266 [extracellular] + pmet_HMR_2071_REV [peroxisome] → 2-hydroxyestrone-1-S-glutathione [peroxisome]
   Genes: GSTM3

1225. (reversible) (No10)
   2.0276e-07 prot_O14880 [extracellular] + pmet_HMR_2071_REV [peroxisome] → 2-hydroxyestrone-1-S-glutathione [peroxisome]
   Genes: MGST3

1226. (reversible) (No11)
   2.0276e-07 prot_P78417 [extracellular] + pmet_HMR_2071_REV [peroxisome] → 2-hydroxyestrone-1-S-glutathione [peroxisome]
   Genes: GSTO1

1227. (reversible) (No12)
   2.0276e-07 prot_O60760 [extracellular] + pmet_HMR_2071_REV [peroxisome] → 2-hydroxyestrone-1-S-glutathione [peroxisome]
   Genes: HPGDS

1228. (reversible) (No13)
   2.0276e-07 prot_Q03013 [extracellular] + pmet_HMR_2071_REV [peroxisome] → 2-hydroxyestrone-1-S-glutathione [peroxisome]
   Genes: GSTM4

1229. (reversible) (No14)
   2.0276e-07 prot_O15217 [extracellular] + pmet_HMR_2071_REV [peroxisome] → 2-hydroxyestrone-1-S-glutathione [peroxisome]
   Genes: GSTA4

1230. (reversible) (No15)
   2.0276e-07 prot_Q16772 [extracellular] + pmet_HMR_2071_REV [peroxisome] → 2-hydroxyestrone-1-S-glutathione [peroxisome]
   Genes: GSTA3

1231. (reversible) (No16)
   2.0276e-07 prot_Q7RTV2 [extracellular] + pmet_HMR_2071_REV [peroxisome] → 2-hydroxyestrone-1-S-glutathione [peroxisome]
   Genes: GSTA5

1232. (reversible) (No17)
   2.0276e-07 prot_Q9Y2Q3 [extracellular] + pmet_HMR_2071_REV [peroxisome] → 2-hydroxyestrone-1-S-glutathione [peroxisome]
   Genes: GSTK1

1233. (reversible) (No18)
   2.0276e-07 prot_P28161 [extracellular] + pmet_HMR_2071_REV [peroxisome] → 2-hydroxyestrone-1-S-glutathione [peroxisome]
   Genes: GSTM2

1234. (reversible) (No19)
   2.0276e-07 prot_P08263 [extracellular] + pmet_HMR_2071_REV [peroxisome] → 2-hydroxyestrone-1-S-glutathione [peroxisome]
   Genes: GSTA1

1235. (reversible) (No20)
   2.0276e-07 prot_P09210 [extracellular] + pmet_HMR_2071_REV [peroxisome] → 2-hydroxyestrone-1-S-glutathione [peroxisome]
   Genes: GSTA2

1236. (reversible) (arm)
   estrone-2,3-quinone + GSH → pmet_HMR_2075_REV  (peroxisome)
   Genes: MGST1 or GSTO2 or GSTP1 or MGST2 or GSTT2 or GSTZ1 or GSTT2B or GSTM1 or GSTM5 or GSTM3 or MGST3 or GSTO1 or HPGDS or GSTM4 or GSTA4 or GSTA3 or GSTA5 or GSTK1 or GSTM2 or GSTA1 or GSTA2

1237. (reversible) (No1)
   2.0276e-07 prot_P10620 [extracellular] + pmet_HMR_2075_REV [peroxisome] → 2-hydroxyestrone-4-S-glutathione [peroxisome]
   Genes: MGST1

1238. (arm)
   2-hydroxyestrone-4-S-glutathione → pmet_HMR_2075  (peroxisome)
   Genes: MGST1 or GSTO2 or GSTP1 or MGST2 or GSTT2 or GSTZ1 or GSTT2B or GSTM1 or GSTM5 or GSTM3 or MGST3 or GSTO1 or HPGDS or GSTM4 or GSTA4 or GSTA3 or GSTA5 or GSTK1 or GSTM2 or GSTA1 or GSTA2

1239. (No1)
   2.8935e-08 prot_P10620 [extracellular] + pmet_HMR_2075 [peroxisome] → estrone-2,3-quinone [peroxisome] + GSH [peroxisome]
   Genes: MGST1

1240. (arm)
   17beta-estradiol-3,4-quinone + GSH → pmet_HMR_2098  (peroxisome)
   Genes: MGST1 or GSTO2 or GSTP1 or MGST2 or GSTT2 or GSTZ1 or GSTT2B or GSTM1 or GSTM5 or GSTM3 or MGST3 or GSTO1 or HPGDS or GSTM4 or GSTA4 or GSTA3 or GSTA5 or GSTK1 or GSTM2 or GSTA1 or GSTA2

1241. (No1)
   2.0276e-07 prot_P10620 [extracellular] + pmet_HMR_2098 [peroxisome] → 4-hydroxy-17beta-estradiol-2-S-glutathione [peroxisome]
   Genes: MGST1

1242. (reversible) (arm)
   4-hydroxy-17beta-estradiol-2-S-glutathione → pmet_HMR_2098_REV  (peroxisome)
   Genes: MGST1 or GSTO2 or GSTP1 or MGST2 or GSTT2 or GSTZ1 or GSTT2B or GSTM1 or GSTM5 or GSTM3 or MGST3 or GSTO1 or HPGDS or GSTM4 or GSTA4 or GSTA3 or GSTA5 or GSTK1 or GSTM2 or GSTA1 or GSTA2

1243. (reversible) (No1)
   2.8935e-08 prot_P10620 [extracellular] + pmet_HMR_2098_REV [peroxisome] → 17beta-estradiol-3,4-quinone [peroxisome] + GSH [peroxisome]
   Genes: MGST1

1244. (arm)
   17beta-estradiol-2,3-quinone + GSH → pmet_HMR_2109  (peroxisome)
   Genes: MGST1 or GSTO2 or GSTP1 or MGST2 or GSTT2 or GSTZ1 or GSTT2B or GSTM1 or GSTM5 or GSTM3 or MGST3 or GSTO1 or HPGDS or GSTM4 or GSTA4 or GSTA3 or GSTA5 or GSTK1 or GSTM2 or GSTA1 or GSTA2

1245. (No1)
   2.0276e-07 prot_P10620 [extracellular] + pmet_HMR_2109 [peroxisome] → 2-hydroxy-17beta-estradiol-4-S-glutathione [peroxisome]
   Genes: MGST1

1246. (reversible) (arm)
   2-hydroxy-17beta-estradiol-4-S-glutathione → pmet_HMR_2109_REV  (peroxisome)
   Genes: MGST1 or GSTO2 or GSTP1 or MGST2 or GSTT2 or GSTZ1 or GSTT2B or GSTM1 or GSTM5 or GSTM3 or MGST3 or GSTO1 or HPGDS or GSTM4 or GSTA4 or GSTA3 or GSTA5 or GSTK1 or GSTM2 or GSTA1 or GSTA2

1247. (reversible) (No1)
   2.8935e-08 prot_P10620 [extracellular] + pmet_HMR_2109_REV [peroxisome] → 17beta-estradiol-2,3-quinone [peroxisome] + GSH [peroxisome]
   Genes: MGST1

1248. (arm)
   17beta-estradiol-2,3-quinone + GSH → pmet_HMR_2113  (peroxisome)
   Genes: MGST1 or GSTO2 or GSTP1 or MGST2 or GSTT2 or GSTZ1 or GSTT2B or GSTM1 or GSTM5 or GSTM3 or MGST3 or GSTO1 or HPGDS or GSTM4 or GSTA4 or GSTA3 or GSTA5 or GSTK1 or GSTM2 or GSTA1 or GSTA2

1249. (No1)
   2.0276e-07 prot_P10620 [extracellular] + pmet_HMR_2113 [peroxisome] → 2-hydroxy-17beta-estradiol-1-S-glutathione [peroxisome]
   Genes: MGST1

1250. (reversible) (arm)
   2-hydroxy-17beta-estradiol-1-S-glutathione → pmet_HMR_2113_REV  (peroxisome)
   Genes: MGST1 or GSTO2 or GSTP1 or MGST2 or GSTT2 or GSTZ1 or GSTT2B or GSTM1 or GSTM5 or GSTM3 or MGST3 or GSTO1 or HPGDS or GSTM4 or GSTA4 or GSTA3 or GSTA5 or GSTK1 or GSTM2 or GSTA1 or GSTA2

1251. (reversible) (No1)
   2.8935e-08 prot_P10620 [extracellular] + pmet_HMR_2113_REV [peroxisome] → 17beta-estradiol-2,3-quinone [peroxisome] + GSH [peroxisome]
   Genes: MGST1

1252. (reversible) (arm)
   estrone-3,4-quinone + GSH → pmet_HMR_2086_REV  (peroxisome)
   Genes: MGST1 or GSTO2 or GSTP1 or MGST2 or GSTT2 or GSTZ1 or GSTT2B or GSTM1 or GSTM5 or GSTM3 or MGST3 or GSTO1 or HPGDS or GSTM4 or GSTA4 or GSTA3 or GSTA5 or GSTK1 or GSTM2 or GSTA1 or GSTA2

1253. (reversible) (No1)
   2.0276e-07 prot_P10620 [extracellular] + pmet_HMR_2086_REV [peroxisome] → 4-hydroxyestrone-2-S-glutathione [peroxisome]
   Genes: MGST1

1254. (arm)
   4-hydroxyestrone-2-S-glutathione → pmet_HMR_2086  (peroxisome)
   Genes: MGST1 or GSTO2 or GSTP1 or MGST2 or GSTT2 or GSTZ1 or GSTT2B or GSTM1 or GSTM5 or GSTM3 or MGST3 or GSTO1 or HPGDS or GSTM4 or GSTA4 or GSTA3 or GSTA5 or GSTK1 or GSTM2 or GSTA1 or GSTA2

1255. (No1)
   2.8935e-08 prot_P10620 [extracellular] + pmet_HMR_2086 [peroxisome] → estrone-3,4-quinone [peroxisome] + GSH [peroxisome]
   Genes: MGST1

1256. (No2)
   2.8935e-08 prot_Q9H4Y5 [extracellular] + pmet_HMR_2086 [peroxisome] → estrone-3,4-quinone [peroxisome] + GSH [peroxisome]
   Genes: GSTO2

1257. (No3)
   2.8935e-08 prot_P09211 [extracellular] + pmet_HMR_2086 [peroxisome] → estrone-3,4-quinone [peroxisome] + GSH [peroxisome]
   Genes: GSTP1

1258. (No4)
   2.8935e-08 prot_Q99735 [extracellular] + pmet_HMR_2086 [peroxisome] → estrone-3,4-quinone [peroxisome] + GSH [peroxisome]
   Genes: MGST2

1259. (No5)
   2.8935e-08 prot_O43708 [extracellular] + pmet_HMR_2086 [peroxisome] → estrone-3,4-quinone [peroxisome] + GSH [peroxisome]
   Genes: GSTZ1

1260. (No6)
   2.8935e-08 prot_P0CG30 [extracellular] + pmet_HMR_2086 [peroxisome] → estrone-3,4-quinone [peroxisome] + GSH [peroxisome]
   Genes: GSTT2B

1261. (No7)
   2.8935e-08 prot_P09488 [extracellular] + pmet_HMR_2086 [peroxisome] → estrone-3,4-quinone [peroxisome] + GSH [peroxisome]
   Genes: GSTM1

1262. (No8)
   2.8935e-08 prot_P46439 [extracellular] + pmet_HMR_2086 [peroxisome] → estrone-3,4-quinone [peroxisome] + GSH [peroxisome]
   Genes: GSTM5

1263. (No9)
   2.8935e-08 prot_P21266 [extracellular] + pmet_HMR_2086 [peroxisome] → estrone-3,4-quinone [peroxisome] + GSH [peroxisome]
   Genes: GSTM3

1264. (No10)
   2.8935e-08 prot_O14880 [extracellular] + pmet_HMR_2086 [peroxisome] → estrone-3,4-quinone [peroxisome] + GSH [peroxisome]
   Genes: MGST3

1265. (No11)
   2.8935e-08 prot_P78417 [extracellular] + pmet_HMR_2086 [peroxisome] → estrone-3,4-quinone [peroxisome] + GSH [peroxisome]
   Genes: GSTO1

1266. (No12)
   2.8935e-08 prot_O60760 [extracellular] + pmet_HMR_2086 [peroxisome] → estrone-3,4-quinone [peroxisome] + GSH [peroxisome]
   Genes: HPGDS